Chlorocyclohexane and chlorobenzene degradation in Alteromonas macleodii
Subsystem of MIT1002_PriorityList_SEED_model (C-CoMP-STC/GEM-mit1002), a genome-scale metabolic model of Alteromonas macleodii. It holds 6 reactions and 4 genes.
The model file names no subsystems; reactions are grouped by the subsystem or pathway that their identifiers have in BiGG, VMH, KEGG or MetaCyc, so a group may be only a fragment of its pathway.

reaction | equation | compartment | EC | gene rule | PMID
rxn03706 | O2 + 4-Chlorocatechol -> H+ + 5-Chloro-2-hydroxymuconic semialdehyde | cytosol_0 | 1.13.11.2 | MIT1002_02094 | -
beta-hexachlorocyclohexane halidohydrolase | H2O + beta-BHC <-> H+ + Cl- + beta-2,3,4,5,6-Pentachlorocyclohexanol | cytosol_0 | 3.8.1.5 | MIT1002_01749 | -
beta-2,3,4,5,6-Pentachlorocyclohexanol halidohydrolase | H2O + beta-2,3,4,5,6-Pentachlorocyclohexanol <-> H+ + Cl- + beta-2,3,5,6-Tetrachloro-1,4-cyclohexanediol | cytosol_0 | 3.8.1.5 | MIT1002_01749 | -
rxn03671 | H2O + 2,4,5-Trichloro-2,5-cyclohexadiene-1-ol <-> H+ + Cl- + 2,5-Dichloro-2,5-cyclohexadiene-1,4-diol | cytosol_0 | 3.8.1.5 | MIT1002_01749 | -
1,3,4,6-Tetrachloro-1,4-cyclohexadiene chlorohydrolase | H2O + 1,3,4,6-Tetrachloro-1,4-cyclohexadiene <-> H+ + Cl- + 2,4,5-Trichloro-2,5-cyclohexadiene-1-ol | cytosol_0 | 3.8.1.5 | MIT1002_01749 | -
Chloroacetic acid halidohydrolase | H2O + Chloroacetic acid <-> H+ + Cl- + Glycolate | cytosol_0 | 3.8.1.2, 3.8.1.3 | MIT1002_01719 or MIT1002_00347 | -

Genes: MIT1002_01749, MIT1002_02094, MIT1002_01719, MIT1002_00347